One subsystem of 1689.0 (lanl/friendlyNets), a genome-scale metabolic model of Bifidobacterium dentium: 4 reactions and 2 genes.
The model file names no subsystems; reactions are grouped by the subsystem or pathway that their identifiers have in BiGG, VMH, KEGG or MetaCyc, so a group may be only a fragment of its pathway.

reaction | equation | compartment | EC | gene rule | PMID
1,4-dihydroxy-2-naphthoate octaprenyltransferase | 1-4-Dihydroxy-2-naphthoate + Farnesylfarnesylgeraniol => 2-Demethylmenaquinol 8 + CO2 + PPi | cytosol | 2.5.1.74 | QTL80183.1 | -
S-adenosylmethione:2-demthylmenaquinole methyltransferase (menaquinone 8) | S-Adenosyl-L-methionine + 2-Demethylmenaquinol 8 => S-Adenosyl-homocysteine + H+ + Menaquinol 8 | cytosol | 2.1.1.163 | - | -
GTP 7,8-8,9-dihydrolase | H2O + GTP => Formate + H+ + 7,8-Dihydroneopterin 3'-triphosphate | cytosol | 3.5.4.16 | QTL80213.1 | -
5-demethylubiquinone-8 methyltransferase | S-Adenosyl-L-methionine + 2-Octaprenyl-3-methyl-5-hydroxy-6-methoxy-1,4-benzoquinone => S-Adenosyl-homocysteine + H+ + Ubiquinol-8 | cytosol | 2.1.1.64 | - | -

Genes: QTL80183.1, QTL80213.1

Subsystem: superpathway of chorismate metabolism